SRR9274708.asm1 (Gibbons-Lab/2021_microbiome_course_data): Nucleotides
Organism: an organism or community that the file does not name
3 reactions and 1 gene.
The model file names no subsystems; reactions are grouped by the subsystem or pathway that their identifiers have in BiGG, VMH, KEGG or MetaCyc, so a group may be only a fragment of its pathway.

- DAMP + DATP <-> 2 DADP in the cytosol. Adenylate kinase (d form), encoded by k141_52_2.
- CMP + CTP <-> 2 CDP in the cytosol. Adenylate kinase, encoded by k141_52_2.
- CTP + DCMP <-> CDP + DCDP in the cytosol. Adenylate kinase, encoded by k141_52_2.